One subsystem of AGORA2 Campylobacter jejuni subsp jejuni 2008 894, a genome-scale metabolic model of Campylobacter jejuni subsp jejuni 2008 894, version 2.01: 10 reactions and 11 genes.

1. NAD Kinase, EC 2.7.1.23
   ATP + Nicotinamide adenine dinucleotide → ADP + proton + Nicotinamide adenine dinucleotide phosphate  (cytosol)
   Genes: CJE146_RS05895

2. NAD kinase (dTTP), EC 2.7.1.23
   dTTP + Nicotinamide adenine dinucleotide → dTDP + proton + Nicotinamide adenine dinucleotide phosphate  (cytosol)
   Genes: CJE146_RS05895

3. nicotinamide-nucleotide adenylyltransferase, EC 2.7.7.1, 2.7.7.18
   ATP + proton + NMN → Nicotinamide adenine dinucleotide + Diphosphate  (cytosol)
   Genes: CJE146_RS02900

4. NMN phosphatase, EC 3.1.3.2
   ADP + proton + NMN → ATP + N-Ribosylnicotinamide  (cytosol)
   Genes: CJE146_RS06140 or WP_032603998.1

5. nicotinamidase, EC 3.5.1.19
   Water + Nicotinamide → Nicotinate + Ammonium  (cytosol)
   Genes: CJE146_RS04970

6. NAPRTase, EC 2.4.2.11
   proton + Nicotinate + 5-Phospho-alpha-D-ribose 1-diphosphate → Nicotinate D-ribonucleotide + Diphosphate  (cytosol)
   Genes: WP_002876817.1 or WP_002892911.1 or CJE146_RS04085

7. Nicotinate-Nucleotide Adenylyltransferase, EC 2.7.7.1, 2.7.7.18
   ATP + proton + Nicotinate D-ribonucleotide → Deamino-NAD+ + Diphosphate  (cytosol)
   Genes: 889251.3.1096_4.peg

8. NAD synthase (nh3), EC 6.3.1.5, 6.3.5.1
   ATP + Deamino-NAD+ + Ammonium → AMP + proton + Nicotinamide adenine dinucleotide + Diphosphate  (cytosol)
   Genes: 889251.3.1533.peg

9. NAD Synthase (Glutamine-Hydrolysing), EC 6.3.5.1
   ATP + Deamino-NAD+ + L-glutamine + Water → AMP + L-glutamate + proton + Nicotinamide adenine dinucleotide + Diphosphate  (cytosol)
   Genes: WP_002872631.1

10. Nicotinate-nucleotide dimethylbenzimidazole phosphoribosyltransferase, EC 2.4.2.21
   5,6-Dimethylbenzimidazole + Nicotinate D-ribonucleotide → N1-(5-Phospho-alpha-D-ribosyl)-5,6-dimethylbenzimidazole + proton + Nicotinate  (cytosol)

Subsystem: NAD metabolism